# Flagellar assembly - Stenotrophomonas maltophilia D457
KEGG pathway smz02040
Organism: Stenotrophomonas maltophilia D457 (Prokaryotes > Bacteria > other Gammaproteobacteria > Stenotrophomonas)
Projected from a reference pathway through KEGG orthologs, so not all of it need apply to this organism.
Class: Cellular Processes > Cell motility

[Genes]
  fliE (SMD_2065): Flagellar hook-basal body complex protein FliE [K02408]
  fliF (SMD_2064): Flagellar M-ring protein FliF [K02409]
  fliG (SMD_2063): Flagellar motor switch protein FliG [K02410]
  fliH (SMD_2062): Flagellar assembly protein FliH [K02411]
  fliI (SMD_2061): Flagellum-specific ATP synthase FliI [K02412; EC 7.4.2.8]
  fliJ (SMD_2060): Flagellar protein FliJ [K02413]
  fliK (SMD_2059): Flagellar hook-length control protein FliK [K02414]
  fliL (SMD_2058): Flagellar biosynthesis protein FliL [K02415]
  fliM (SMD_2057): Flagellar motor switch protein FliM [K02416]
  fliN (SMD_2056): Flagellar motor switch protein FliN [K02417]
  fliO (SMD_2055): Flagellar biosynthesis protein FliO [K02418]
  fliP (SMD_2054): Flagellar biosynthesis protein FliP [K02419]
  fliQ (SMD_2053): Flagellar biosynthesis protein FliQ [K02420]
  fliR (SMD_2052): Flagellar biosynthesis protein FliR [K02421]
  flhA (SMD_2049): Flagellar biosynthesis protein FlhA [K02400]
  flhB (SMD_2050): Flagellar biosynthesis protein FlhB [K02401]
  flgA (SMD_2090): Flagellar basal-body P-ring formation protein FlgA [K02386]
  flgB (SMD_2088): Flagellar basal-body rod protein FlgB [K02387]
  flgC (SMD_2087): Flagellar basal-body rod protein FlgC [K02388]
  flgD (SMD_2086): Flagellar basal-body rod modification protein FlgD [K02389]
  flgE (SMD_2085): Flagellar hook protein FlgE [K02390]
  flgF (SMD_2084): Flagellar basal-body rod protein FlgF [K02391]
  flgG (SMD_2083): Flagellar basal-body rod protein FlgG [K02392]
  flgH (SMD_2082): Flagellar L-ring protein FlgH [K02393]
  flgI (SMD_2081): Flagellar P-ring protein FlgI [K02394]
  flgK (SMD_2080): Flagellar protein FlgJ [peptidoglycan hydrolase] [K02395]
  flgL (SMD_2079): Flagellar hook-associated protein FlgK [K02396]
  flgJ (SMD_2078): Flagellar hook-associated protein FlgL [K02397]
  fliC2 (SMD_2075): Flagellar biosynthesis protein FliC [K02406]
  fliC (SMD_2076): Flagellar biosynthesis protein FliC [K02406]
  fliC3 (SMD_2077): Flagellar biosynthesis protein FliC [K02406]
  fliD (SMD_2074): Flagellar hook-associated protein FliD [K02407]
  fliS (SMD_2073): Flagellar biosynthesis protein FliS [K02422]
  motA (SMD_0478): Flagellar motor rotation protein MotA [K02556]
  motA2 (SMD_2042): Flagellar motor rotation protein MotA [K02556]
  motB (SMD_0477): Flagellar motor rotation protein MotB [K02557]
  motB2 (SMD_2041): Flagellar motor rotation protein MotB [K02557]
  flgM (SMD_2091): Negative regulator of flagellin synthesis FlgM [K02398]
  rpoD (SMD_3765): RNA polymerase sigma factor RpoD [K03086]
  SMD_2067: Flagellar regulatory protein FleQ [K10941]
  rpoN2 (SMD_2069): RNA polymerase sigma-54 factor RpoN [K03092]
  rpoN (SMD_1034): RNA polymerase sigma-54 factor RpoN [K03092]
  fliA (SMD_2046): RNA polymerase sigma factor for flagellar operon [K02405]
